SRR22360819_bin.26 (ParkinsonLab/Chicken_microbiome): NAD de novo biosynthesis III
Organism: an organism or community that the file does not name
3 reactions and 2 genes.

reaction | equation | compartment | EC | gene rule | PMID
rxn00138_c0: deamido-NAD+:ammonia ligase (AMP-forming) | ATP + NH3 + Deamido-NAD → 2 H+ + NAD + AMP + PPi | cytosol | 6.3.5.1 | k141_184527_985_2889 | -
rxn00190_c0: Deamido-NAD+:L-glutamine amido-ligase (AMP-forming) | H2O + ATP + Deamido-NAD + L-Glutamine → 2 H+ + NAD + AMP + PPi + L-Glutamate | cytosol | 6.3.5.1 | k141_184527_985_2889 | -
rxn02988_c0: glycerone phosphate:iminosuccinate alkyltransferase (cyclizing) | Iminoaspartate + Glycerone-phosphate → 2 H2O + Phosphate + Quinolinate | cytosol | 2.5.1.72 | k141_67203_13938_14837 | -